One subsystem of 571933.10 (emmamglass/ProbioticsAndWomensHealth), a genome-scale metabolic model of Piscibacillus halophilus: 10 reactions and 16 genes.
The model file names no subsystems; reactions are grouped by the subsystem or pathway that their identifiers have in BiGG, VMH, KEGG or MetaCyc, so a group may be only a fragment of its pathway.
The model names genes by KEGG entries, such as vim:GWK91_11785. These are probably homologs, not this organism's own genes.

1. (S)-3-Hydroxybutanoyl-CoA:NADP+ oxidoreductase, EC 1.1.1.157
   NADPH + H+ + Acetoacetyl-CoA <=> (S)-3-Hydroxybutyryl-CoA + NADP  (cytosol)
   Genes: vim:GWK91_11785 or vim:GWK91_10560 or pasa:BAOM_1348

2. 3-hydroxypimeloyl-CoA:NAD+ oxidoreductase, EC 1.1.1.259
   3-Hydroxypimelyl-CoA + NAD <=> 3-Ketopimelyl-CoA + NADH + H+  (cytosol)
   Genes: vim:GWK91_09435 or cbw:RR42_s3042

3. dicarboxylate 3oxoacyl-coa thiolase (c7:0), EC 2.3.1.-
   CoA + 3-Ketopimelyl-CoA <=> Acetyl-CoA + Glutaryl-CoA  (cytosol)
   Genes: tvu:AB849_000050 or sje:AAV35_003630

4. 4-Carboxymethylbut-3-en-4-olide enol-lactonohydrolase, EC 3.1.1.24
   3-oxoadipate-enol-lactone + H2O <=> 3-Oxoadipate + H+  (cytosol)
   Genes: shal:SHALO_1878 or aoi:AORI_3763

5. Catechol:oxygen 1,2-oxidoreductase(decyclizing), EC 1.13.11.1
   Catechol + O2 => cis,cis-Muconate + 2 H+  (cytosol)
   Genes: spos:DV702_11175

6. 2,5-Dihydro-5-oxofuran-2-acetate lyase (decyclizing), EC 5.5.1.1
   H+ + cis,cis-Muconate <=> (+)-Muconolactone  (cytosol)
   Genes: ccjz:ccrud_10690 or spos:DV702_11215

7. 2-Hydroxy-4-oxobutane-1,2,4-tricarboxylate 2,3-hydro-lyase, EC 4.2.1.83
   4-Carboxy-4-hydroxy-2-oxoadipate <=> 4-Oxalomesaconate + H2O  (cytosol)
   Genes: paej:H70737_19345 or gtm:GT3921_15965

8. Catechol:oxygen 2,3-oxidoreductase(decyclizing), EC 1.13.11.2
   O2 + Catechol => 2-Hydroxymuconic semialdehyde + H+  (cytosol)
   Genes: bhk:B4U37_05595

9. 2-Hydroxymuconate-Semialdehyde Formylhydrolase, EC 3.7.1.9
   H2O + 2-Hydroxymuconic semialdehyde => Formate + H+ + Oxopent-4-enoate  (cytosol)
   Genes: azq:G3580_08265

10. 2,3-dihydroxybenzenesulfonate 2,3-dioxygenase, EC 1.13.11.2
   3-Sulfocatechol + H2O + O2 => 2-Hydroxymuconate + 2 H+ + Sulfite  (cytosol)
   Genes: bhk:B4U37_05595

Subsystem: Benzoate degradation